A KEGG organism pathway
Organism: Corynebacterium sp. 22KM0430
Derived from the reference map by orthology, which does not show that the pathway is active here.
Only part of this genome's gene assignments is listed here.

Reactions
- 6-Methylmercaptopurine => 6-Methylthiopurine 5'-monophosphate ribonucleotide. 6-Methylmercaptopurine + 5-Phospho-alpha-D-ribose 1-diphosphate <=> 6-Methylthiopurine 5'-monophosphate ribonucleotide + Diphosphate (R08238, EC 2.4.2.8). Catalysed by hypoxanthine phosphoribosyltransferase: hpt (OLX12_09965).
- Mercaptopurine (INN) => 6-Thioinosine-5'-monophosphate. 6-Mercaptopurine + 5-Phospho-alpha-D-ribose 1-diphosphate <=> 6-Thioinosine-5'-monophosphate + Diphosphate (R08237, EC 2.4.2.8). Catalysed by hypoxanthine phosphoribosyltransferase: hpt.
- 6-Thioxanthine 5'-monophosphate => 6-Thioguanosine monophosphate. 6-Thioxanthine 5'-monophosphate + ATP + L-Glutamine + H2O <=> 6-Thioguanosine monophosphate + AMP + Diphosphate + L-Glutamate (R08244, EC 6.3.5.2). Catalysed by GMP synthase (glutamine-hydrolysing): guaA (OLX12_02185).
- Tioguanine (INN) => 6-Thioguanosine monophosphate. Thioguanine + 5-Phospho-alpha-D-ribose 1-diphosphate <=> 6-Thioguanosine monophosphate + Diphosphate (R08245, EC 2.4.2.8). Catalysed by hypoxanthine phosphoribosyltransferase: hpt.

The pathway described above: Drug metabolism - other enzymes - Corynebacterium sp. 22KM0430
KEGG pathway cork00983
Class: Metabolism > Xenobiotics biodegradation and metabolism
